Transport, Outer Membrane Porin in an organism or community that the file does not name
Subsystem of SRR9220303.asm1 (Gibbons-Lab/2021_microbiome_course_data), a genome-scale metabolic model of an organism or community that the file does not name. It holds 76 reactions and 1 gene.
The model file names no subsystems; reactions are grouped by the subsystem or pathway that their identifiers have in BiGG, VMH, KEGG or MetaCyc, so a group may be only a fragment of its pathway.

1. 4-aminobutyrate transport via diffusion (extracellular to periplasm)
   4-Aminobutanoate [extracellular space] ⇌ 4-Aminobutanoate [periplasm]

2. N-Acetyl-D-glucosamine transport via diffusion (extracellular to periplasm)
   N-Acetyl-D-glucosamine [extracellular space] ⇌ N-Acetyl-D-glucosamine [periplasm]

3. Adenine transport via diffusion (extracellular to periplasm)
   Adenine [extracellular space] ⇌ Adenine [periplasm]

4. AEP transport via diffusion extracellular to periplasm
   2-Aminoethylphosphonate [extracellular space] ⇌ 2-Aminoethylphosphonate [periplasm]

5. L-alanine transport via diffusion (extracellular to periplasm)
   L-Alanine [extracellular space] ⇌ L-Alanine [periplasm]

6. GlcNAc-anhMurNAc transport via diffusion (extracellular to periplasm)
   N-Acetyl-D-glucosamine(anhydrous)N-Acetylmuramic acid [extracellular space] ⇌ N-Acetyl-D-glucosamine(anhydrous)N-Acetylmuramic acid [periplasm]

7. Arbutin transport via diffusion (extracellular to periplasm)
   Arbutin [extracellular space] → Arbutin [periplasm]

8. L-arabinose transport via diffusion (extracellular to periplasm)
   L-Arabinose [extracellular space] ⇌ L-Arabinose [periplasm]

9. L-arginine transport via diffusion (extracellular to periplasm)
   L-Arginine [extracellular space] ⇌ L-Arginine [periplasm]

10. Arsenite transport via diffusion (extracellular to periplasm)
   Arsenite [extracellular space] ⇌ Arsenite [periplasm]

11. Beta-alanine transport via diffusion (extracellular to periplasm)
   Beta-Alanine [extracellular space] ⇌ Beta-Alanine [periplasm]

12. Cadmium (Cd+2) transport via diffusion (extracellular to periplasm)
   Cadmium [extracellular space] ⇌ Cadmium [periplasm]

13. Choline transport via diffusion (extracellular to periplasm)
   Choline [extracellular space] ⇌ Choline [periplasm]

14. Chitobiose transport via diffusion (extracellular to periplasm)
   N,N'-diacetylchitobiose [extracellular space] ⇌ N,N'-diacetylchitobiose [periplasm]

15. Citrate transport via diffusion (extracellular to periplasm)
   Citrate [extracellular space] ⇌ Citrate [periplasm]

16. Cellobiose transport transport via diffusion extracellular to periplasm
   Cellobiose [extracellular space] ⇌ Cellobiose [periplasm]

17. Chloride (Cl-1) transport via diffusion (extracellular to periplasm)
   Chloride [extracellular space] ⇌ Chloride [periplasm]

18. Chloramphenicol transport via diffusion (extracellular to periplasm)
   Chloramphenicol [extracellular space] ⇌ Chloramphenicol [periplasm]

19. CO2 transport via diffusion (extracellular to periplasm)
   CO2 [extracellular space] ⇌ CO2 [periplasm]
   Genes: none (spontaneous)

20. L-carnitine transport via diffusion (extracellular to periplasm)
   L-Carnitine [extracellular space] ⇌ L-Carnitine [periplasm]

21. Decanoate transport via diffusion (extracellular to periplasm)
   Decanoate (n-C10:0) [extracellular space] ⇌ Decanoate (n-C10:0) [periplasm]

22. D-serine transport via diffusion (extracellular to periplasm)
   D-Serine [extracellular space] ⇌ D-Serine [periplasm]

23. Ethanolamine transport via diffusion (extracellular)
   Ethanolamine [extracellular space] ⇌ Ethanolamine [periplasm]

24. Iron (II) transport via diffusion (extracellular to periplasm)
   Fe2+ [extracellular space] ⇌ Fe2+ [periplasm]

25. Iron (III) transport via diffusion (extracellular to periplasm)
   Iron (Fe3+) [extracellular space] ⇌ Iron (Fe3+) [periplasm]

26. Glycero-3-phosphocholine transport via diffusion (extracellular to periplasm)
   Sn-Glycero-3-phosphocholine [extracellular space] ⇌ Sn-Glycero-3-phosphocholine [periplasm]

27. Glycero-3-phosphoethanolamine transport via diffusion (extracellular to periplasm)
   Sn-Glycero-3-phosphoethanolamine [extracellular space] ⇌ Sn-Glycero-3-phosphoethanolamine [periplasm]

28. Glycero-3-phospho-1-inositol transport via diffusion (extracellular to periplasm)
   Sn-Glycero-3-phospho-1-inositol [extracellular space] ⇌ Sn-Glycero-3-phospho-1-inositol [periplasm]

29. Glycerophosphserine transport via diffusion (extracellular to periplasm)
   Glycerophosphoserine [extracellular space] ⇌ Glycerophosphoserine [periplasm]

30. D-galactose transport via diffusion (extracellular to periplasm)
   D-Galactose [extracellular space] ⇌ D-Galactose [periplasm]

31. L-glutamine transport via diffusion (extracellular to periplasm)
   L-Glutamine [extracellular space] ⇌ L-Glutamine [periplasm]

32. Glycine betaine transport via diffusion (extracellular to periplasm)
   Glycine betaine [extracellular space] ⇌ Glycine betaine [periplasm]

33. H2O transport via diffusion (extracellular to periplasm)
   H2O [extracellular space] ⇌ H2O [periplasm]
   Genes: none (spontaneous)

34. L-histidine transport via diffusion (extracellular to periplasm)
   L-Histidine [extracellular space] ⇌ L-Histidine [periplasm]

35. L-homoserine transport via diffusion (extracellular to periplasm)
   L-Homoserine [extracellular space] ⇌ L-Homoserine [periplasm]

36. Hexanoate transport via diffusion (extracellular to periplasm)
   Hexanoate (n-C6:0) [extracellular space] ⇌ Hexanoate (n-C6:0) [periplasm]

37. Citrate transport via diffusion extracellular to periplasm
   Isocitrate [extracellular space] ⇌ Isocitrate [periplasm]

38. L-alanyl-L-glutamate transport via diffusion (extracellular to periplasm)
   L-alanine-L-glutamate [extracellular space] ⇌ L-alanine-L-glutamate [periplasm]

39. Lactose transport via diffusion (extracellular to periplasm)
   Lactose [extracellular space] ⇌ Lactose [periplasm]

40. L-lysine transport via diffusion (extracellular to periplasm)
   L-Lysine [extracellular space] ⇌ L-Lysine [periplasm]

41. D-mannose transport via diffusion (extracellular to periplasm)
   D-Mannose [extracellular space] ⇌ D-Mannose [periplasm]

42. Methanol transport via diffusion (extracellular to periplasm)
   Methanol [extracellular space] ⇌ Methanol [periplasm]
   Genes: none (spontaneous)

43. D-methionine transport via diffusion (extracellular to periplasm)
   D-Methionine [extracellular space] ⇌ D-Methionine [periplasm]

44. Magnesium (Mg+2) transport via diffusion (extracellular to periplasm)
   Magnesium [extracellular space] ⇌ Magnesium [periplasm]

45. S-methyl-L-methionine transport via diffusion (extracellular to periplasm)
   S-Methyl-L-methionine [extracellular space] ⇌ S-Methyl-L-methionine [periplasm]

46. Ammonia transport via diffusion (extracellular to periplasm)
   Ammonium [extracellular space] ⇌ Ammonium [periplasm]
   Genes: none (spontaneous)

47. Nickel transport via diffusion (extracellular to periplasm)
   Nickel [extracellular space] ⇌ Nickel [periplasm]

48. Nitrite transport via diffusion (extracellular to periplasm)
   Nitrite [extracellular space] ⇌ Nitrite [periplasm]

49. Nitrate transport via diffusion (extracellular to periplasm)
   Nitrate [extracellular space] ⇌ Nitrate [periplasm]

50. Oxygen transport via diffusion (extracellular to periplasm)
   O2 [extracellular space] ⇌ O2 [periplasm]
   Genes: none (spontaneous)

51. Octanoate transport via diffusion (extracellular to periplasm)
   Octanoate (n-C8:0) [extracellular space] ⇌ Octanoate (n-C8:0) [periplasm]

52. Ornithine transport via diffusion (extracellular to periplasm)
   Ornithine [extracellular space] ⇌ Ornithine [periplasm]

53. Phenethylacetaldehyde transport via diffusion (extracellular to periplasm)
   Phenylacetaldehyde [extracellular space] ⇌ Phenylacetaldehyde [periplasm]

54. Phenethylamine transport via diffusion (extracellular to periplasm)
   Phenethylamine [extracellular space] ⇌ Phenethylamine [periplasm]

55. L-phenylalanine transport via diffusion (extracellular to periplasm)
   L-Phenylalanine [extracellular space] ⇌ L-Phenylalanine [periplasm]

56. Propionate transport via diffusion
   Propionate (n-C3:0) [extracellular space] ⇌ Propionate (n-C3:0) [periplasm]

57. L-proline transport via diffusion (extracellular to periplasm)
   L-Proline [extracellular space] ⇌ L-Proline [periplasm]

58. Putrescine transport via diffusion (extracellular to periplasm)
   Putrescine [extracellular space] ⇌ Putrescine [periplasm]

59. Raffinose transport transport via diffusion extracellular to periplasm
   Raffinose [extracellular space] ⇌ Raffinose [periplasm]

60. Ribose transport via diffusion (extracellular to periplasm)
   D-Ribose [extracellular space] ⇌ D-Ribose [periplasm]

61. Selenate transport via diffusion (extracellular to periplasm)
   Selenate [extracellular space] ⇌ Selenate [periplasm]

62. L-serine transport via diffusion (extracellular to periplasm)
   L-Serine [extracellular space] ⇌ L-Serine [periplasm]

63. Shikimate transport via diffusion (extracellular to periplasm)
   Shikimate [extracellular space] ⇌ Shikimate [periplasm]

64. Selenite transport via diffusion (extracellular to periplasm)
   Selenite [extracellular space] ⇌ Selenite [periplasm]

65. Sulfite transport via diffusion (extracellular to periplasm)
   Sulfite [extracellular space] ⇌ Sulfite [periplasm]

66. Sulfate transport via diffusion (extracellular to periplasm)
   Sulfate [extracellular space] ⇌ Sulfate [periplasm]

67. Sucrose transport transport via diffusion (extracellular to periplasm)
   Sucrose [extracellular space] ⇌ Sucrose [periplasm]

68. Sucrose transport via permease
   Sucrose [periplasm] → Sucrose [cytosol]
   Genes: k141_43_72

69. Tetrathionate transport via diffusion extracellular to periplasm
   Tetrathionate [extracellular space] ⇌ Tetrathionate [periplasm]

70. Trehalose transport via diffusion (extracellular to periplasm)
   Trehalose [extracellular space] ⇌ Trehalose [periplasm]

71. L-tryptophan transport via diffusion (extracellular to periplasm)
   L-Tryptophan [extracellular space] ⇌ L-Tryptophan [periplasm]

72. L-tyrosine transport via diffusion (extracellular to periplasm)
   L-Tyrosine [extracellular space] ⇌ L-Tyrosine [periplasm]

73. Uric acid transport
   Urate [extracellular space] ⇌ Urate [periplasm]

74. Uracil transport via diffusion (extracellular to periplasm)
   Uracil [extracellular space] ⇌ Uracil [periplasm]

75. Xanthine transport via diffusion (extracellular to periplasm)
   Xanthine [extracellular space] ⇌ Xanthine [periplasm]

76. D-xylose transport via diffusion (extracellular to periplasm)
   D-Xylose [extracellular space] ⇌ D-Xylose [periplasm]